Cardiolipin Biosynthesis CL(20:3(11Z,14Z,17Z)/18:2(9Z,12Z)/20:4(5Z,8Z,11Z,14Z)/18:0) (SMP0324761)

Organism: Mus musculus
Category: Metabolite Pathway / Metabolic

Description:
Cardiolipin (CL) is an important component of the inner mitochondrial membrane where it constitutes about 20% of the total lipid composition. It is essential for the optimal function of numerous enzymes that are involved in mitochondrial energy metabolism (Wikipedia). Cardiolipin biosynthesis occurs mainly in the mitochondria, but there also exists an alternative synthesis route for CDP-diacylglycerol that takes place in the endoplasmic reticulum. This second route may supplement this pathway. All membrane-localized enzymes are coloured dark green in the image. First, dihydroxyacetone phosphate (or glycerone phosphate) from glycolysis is used by the cytosolic enzyme glycerol-3-phosphate dehydrogenase [NAD(+)] to synthesize sn-glycerol 3-phosphate. Second, the mitochondrial outer membrane enzyme glycerol-3-phosphate acyltransferase esterifies an acyl-group to the sn-1 position of sn-glycerol 3-phosphate to form 1-acyl-sn-glycerol 3-phosphate (lysophosphatidic acid or LPA). Third, the enzyme 1-acyl-sn-glycerol-3-phosphate acyltransferase converts LPA into phosphatidic acid (PA or 1,2-diacyl-sn-glycerol 3-phosphate) by esterifying an acyl-group to the sn-2 position of the glycerol backbone. PA is then transferred to the inner mitochondrial membrane to continue cardiolipin synthesis. Fourth, magnesium-dependent phosphatidate cytidylyltransferase catalyzes the conversion of PA into CDP-diacylglycerol. Fifth, CDP-diacylglycerol--glycerol-3-phosphate 3-phosphatidyltransferase synthesizes phosphatidylglycerophosphate (PGP). Sixth, phosphatidylglycerophosphatase and protein-tyrosine phosphatase dephosphorylates PGP to form phosphatidylglycerol (PG). Last, cardiolipin synthase catalyzes the synthesis of cardiolipin by transferring a phosphatidyl group from a second CDP-diacylglycerol to PG. It requires a divalent metal cation cofactor.

References:
PMID 3027100, PMID 3755721, PMID 3015943, PMID 1721057, PMID 16682971, PMID 16141072